SRR9275557.asm1 (Gibbons-Lab/2021_microbiome_course_data): genome-scale metabolic model of an organism or community that the file does not name
File SRR9275557.asm1.xml.gz in the GitHub repository Gibbons-Lab/2021_microbiome_course_data.
Description: This model was built with CarveMe version 1.5.1

The model has 2222 reactions, 1411 metabolites and 543 genes. Metabolites by compartment: cytosol 965, extracellular space 229, periplasm 217.
The model file names no subsystems; reactions are grouped by the subsystem or pathway that their identifiers have in BiGG, VMH, KEGG or MetaCyc, so a group may be only a fragment of its pathway.

Subsystems (reactions, genes):
- Exchange and demand reactions: 228, 0
- Transport, Inner Membrane: 203, 95
- Transport: 163, 105
- Alternate Carbon Metabolism: 109, 76
- Cofactor and Prosthetic Group Biosynthesis: 102, 71
- Glycerophospholipid metabolism: 95, 10
- Nucleotide Salvage Pathway: 83, 45
- Transport, Outer Membrane Porin: 77, 1
- PHAs Metabolism: 73, 1
- Fatty Acid Metabolism: 65, 12
- Cell Envelope Biosynthesis: 48, 23
- Transport, extracellular: 48, 30
- Reactions with no subsystem: 45, 28
- Inorganic Ion Transport and Metabolism: 45, 37
- Amino Acid Metabolism: 40, 24
- Membrane Lipid Metabolism: 34, 4
- Arginine and proline metabolism: 32, 20
- Purine and Pyrimidine Biosynthesis: 28, 32
- Methionine Metabolism: 28, 19
- Glycolysis / Gluconeogenesis: 23, 24
- Murein Recycling: 22, 9
- Tyrosine, Tryptophan, and Phenylalanine Metabolism: 22, 24
- Valine, leucine, and isoleucine metabolism: 20, 16
- Cofactor and Prosthetic Group Metabolism: 18, 16
- Transport, Outer Membrane: 17, 0
- Amino acids and related molecules: 17, 10
- Butanoate metabolism: 16, 9
- Threonine and Lysine Metabolism: 16, 20
- Nucleotide Metabolism: 15, 15
- Histidine metabolism: 15, 13
- Pentose phosphate pathway: 14, 12
- Cysteine Metabolism: 13, 13
- Citric Acid Cycle: 13, 16
- Oxidative Phosphorylation: 13, 18
- Starch and sucrose metabolism: 13, 11
- Folate Metabolism: 13, 13
- Purine metabolism: 12, 9
- ATP-driven transport: 12, 15
- Alternate Carbon and Nitrogen source, Amines and Polyamines Metabolism: 12, 1
- Pyruvate metabolism: 11, 15
- Glycine and Serine Metabolism: 10, 13
- Xenobiotic tolerance: 10, 1
- Carbohydrates and related molecules: 9, 5
- Polyprenyl Metabolism: 8, 3
- Metabolite Repair: 8, 1
- Nucleotides and nucleic acids: 8, 3
- Transport of unknown mechanism: 7, 0
- Alanine and Aspartate Metabolism: 7, 12
- Glycine, serine and threonine metabolism: 7, 8
- Secondary transporters: 7, 4
- Fatty acid activation: 7, 6
- Lipid Metabolism: 7, 3
- Glutamate metabolism: 7, 12
- Fructose and mannose metabolism: 6, 4
- Nitrogen metabolism: 6, 3
- Valine, leucine and isoleucine degradation: 6, 4
- Iron uptake and metabolism: 6, 2
- Transport, ABC system: 5, 10
- Redox Metabolism: 5, 4
- Pyrimidine metabolism: 5, 3
- Folate biosynthesis: 5, 3
- Carbohydrate Metabolism: 5, 2
- Murein Biosynthesis: 5, 4
- Thiamine metabolism: 4, 2
- Methylglyoxal Metabolism: 4, 8
- Transport, solvent extrusion: 4, 2
- Glyoxylate and dicarboxylate metabolism: 4, 4
- Glyoxylate Metabolism: 4, 3
- Sterol Biosynthesis: 4, 1
- Fatty acid synthesis: 4, 1
- Xylan Metabolism: 4, 2
- Vitamins and Cofactor Biosynthesis: 4, 1
- Anaplerotic Reactions: 4, 5
- Central Metabolism: 3, 3
- Alanine, aspartate and glutamate metabolism: 3, 2
- Lysine metabolism: 3, 4
- Amino acid metabolism: Valine, Leucine and Isoleucine biosynthesis: 3, 3
- Riboflavin metabolism: 3, 2
- Nucleotides: 3, 1
- Purine metabolism (De novo): 3, 4
- Stickland Reaction: 3, 2
- Tryptophan metabolism: 3, 5
- Nicotinate and nicotinamide metabolism: 3, 2
- Aromatic Compound degradation: 3, 1
- NAD Metabolism: 3, 2
- Fatty Acid Degradation: 3, 7
- Energy Production and Conversion: 3, 1
- Phosphate and sulfur: 3, 0
- PEP-dependent transporter: 3, 2
- Galactose metabolism: 3, 2
- Cell Wall/Membrane/Envelope Metabolism: 3, 2
- Ubiquinone and other terpenoid-quinone biosynthesis: 2, 0
- Pentose and glucuronate interconversions: 2, 2
- Selenoamino acid metabolism: 2, 2
- Lysine biosynthesis: 2, 2
- Glycerolipid metabolism: 2, 6
- Lysine degradation: 2, 0
- Other Amino Acid Metabolism: 2, 3
- Membrane bioenergetics: 2, 1
- One carbon pool by folate: 2, 1
- Alternate Carbon, Ascorbate and Aldarate Metabolism: 2, 1
- Cholesterol metabolism: 2, 2
- Glucan Metabolism: 2, 2
- Lipids: 2, 1
- Mannan Metabolism: 2, 0
- Terpenoid backbone biosynthesis: 2, 1
- Inositol phosphate metabolism: 2, 1
- Propanoate metabolism: 2, 2
- Sulfur metabolism: 2, 0
- Channel-type facilitator: 2, 2
- Biomass and maintenance functions: 2, 1
- TCA cycle: 2, 3
- Gluconeogenesis: 2, 1
- Vitamin B6 metabolism: 2, 1
- Phosphonate and phosphate metabolism: 2, 1
- Inorganic polyphosphates metabolism: 2, 1
- Aminosugar metabolism: 2, 2
- 1 2 Propanediol Catabolism: 1, 0
- Pantothenate and CoA biosynthesis: 1, 0
- Aromatic Compounds Degradation, B Ketoadipate pathway: 1, 0
- Benzoate degradation: 1, 0
- Urea cycle and metabolism of amino groups: 1, 1
- Aromatic Acid Breakdown: 1, 1
- PHB byosynthesis: 1, 1
- Aminosugars metabolism: 1, 1
- Alternate Carbon, Butanediol Metabolism: 1, 1
- Pyruvate Met: 1, 1
- aminophosphonate metabolism: 1, 0
- Coenzymes and prosthetic groups: 1, 1
- Amino acid metabolism: Cysteine and Methionine metabolism: 1, 1
- IMP Biosynthesis: 1, 2
- Phenylalanine, tyrosine and tryptophan biosynthesis: 1, 2
- beta-Alanine metabolism: 1, 1
- Cofactor and Prosthetic Group Biosynthesis, Pantothenate and CoA Biosynthesis: 1, 1
- Cell Envelope Biosynthesis, Cellulose Metabolism: 1, 1
- Other function: 1, 1
- Carbon metabolism: 1, 0
- Alternate Carbon and Nitrogen source, Ectoine Metabolism: 1, 1
- Alternate Carbon and Nitrogen source, D Amino acids Metabolism: 1, 0
- Pyrimidine catabolism: 1, 2
- Methionine Salvage: 1, 0
- Glutathione metabolism: 1, 1
- Hydrogen production: 1, 0
- Phenylacetyl-CoA pathway: 1, 1
- Sulfite metabolism: 1, 0
- Citrate cycle (TCA cycle): 1, 1
- Fatty acid elongation: 1, 1
- L-alpha-aminoadipic acid (L-AAA) biosynthesis: 1, 0
- Laminarine Metabolism: 1, 2
- Alternate Carbon: 1, 1
- Other: 1, 0
- Nitrite metabolism: 1, 1
- ORN transport: 1, 1
- Vitamin B12 and protoheme metabolism: 1, 0
- Phenylalanine metabolism: 1, 0
- Aromatic Compounds Degradation, Phenylacetyl CoA Catabolom: 1, 0
- Pyruvate metabolism/TCA Reactions: 1, 1
- Calvin cycle/Pentose phosphate pathway: 1, 1
- Translation: 1, 2
- Raffinose Metabolism: 1, 1
- Alternate Carbon source: 1, 1
- Oxidoreduction of electron transfer metabolites: 1, 1
- Thiamin Biosynthesis: 1, 1
- Peptidoglycan Metabolism: 1, 1

Biomass reaction Biomass reaction: 0.000223 10-Formyltetrahydrofolate + 0.513689 L-Alanine + 0.000223 S-Adenosyl-L-methionine + 0.295792 L-Arginine + 0.241055 L-Asparagine + 0.241055 L-Aspartate + 54.1248 ATP + 0.005205 Calcium + 0.005205 Chloride + 0.000576 Coenzyme A + 0.0001 Co2+ + 0.133508 CTP + 0.000709 Copper + 0.09158 L-Cysteine + 0.026166 DATP + 0.027017 DCTP + 0.027017 DGTP + 0.026166 DTTP + 0.000223 Flavin adenine dinucleotide oxidized + 0.006715 Fe2+ + 0.007808 Iron (Fe3+) + 0.26316 L-Glutamine + 0.26316 L-Glutamate + 0.612638 Glycine + 0.215096 GTP + 48.6015 H2O + 0.094738 L-Histidine + 0.290529 L-Isoleucine + 0.195193 Potassium + 0.450531 L-Leucine + 0.343161 L-Lysine + 0.153686 L-Methionine + 0.008675 Magnesium + 0.000223 5,10-Methylenetetrahydrofolate + 0.000691 Manganese + 0.0001 Menaquinol 8 + 0.001831 Nicotinamide adenine dinucleotide + 0.000447 Nicotinamide adenine dinucleotide phosphate + 0.185265 L-Phenylalanine + 0.221055 L-Proline + 0.000223 Pyridoxal 5'-phosphate + 0.000223 Riboflavin C17H20N4O6 + 0.215792 L-Serine + 0.004338 Sulfate + 0.000223 5,6,7,8-Tetrahydrofolate + 0.000223 Thiamine diphosphate + 0.253687 L-Threonine + 0.056843 L-Tryptophan + 0.137896 L-Tyrosine + 0.1 Undecaprenyl-diphospho-N-acetylmuramoyl-(N-acetylglucosamine)-L-ala-D-glu-meso-2,6-diaminopimeloyl-D-ala-D-ala + 0.144104 UTP + 0.423162 L-Valine + 0.000341 Zinc => 53.95 ADP + 53.95 H+ + 53.9457 Phosphate + 0.773903 Diphosphate